# Metabolic pathways - Pseudomonas sp. NS1(2017) (part 9 of 9)
KEGG pathway psns01100
Organism: Pseudomonas sp. NS1(2017) (Prokaryotes > Bacteria > other Gammaproteobacteria > Pseudomonas)
Projected from a reference pathway through KEGG orthologs, so not all of it need apply to this organism.
Only part of this genome's gene assignments is listed here.

[Further reactions]
L-Asparagine <=> L-Aspartate. ATP + L-Aspartate + L-Glutamine + H2O <=> AMP + Diphosphate + L-Asparagine + L-Glutamate (R00578, EC 6.3.5.4). Catalysed by asparagine synthase (glutamine-hydrolysing): asnB (CI807_16935), asnB (CI807_18945), CI807_27710.
ITP <=> IMP. ITP + H2O <=> IMP + Diphosphate (R00720, EC 3.6.1.66). Catalysed by XTP/dITP diphosphohydrolase: rdgB; nucleoside triphosphate diphosphatase: CI807_28625.
ITP <=> IDP. ATP + IDP <=> ADP + ITP (R00722, EC 2.7.4.6). Catalysed by nucleoside-diphosphate kinase: CI807_00355.
Ethanol <=> Acetaldehyde. Ethanol + NADP+ <=> Acetaldehyde + NADPH + H+ (R00746, EC 1.1.1.2). Catalysed by alcohol dehydrogenase (NADP+): CI807_24960, CI807_29610.
Ethanol <=> Acetaldehyde. Ethanol + NAD+ <=> Acetaldehyde + NADH + H+ (R00754, EC 1.1.1.1). Catalysed by S-(hydroxymethyl)glutathione dehydrogenase / alcohol dehydrogenase: CI807_13345; alcohol dehydrogenase: CI807_13950.
Mannitol <=> D-Fructose. Mannitol + NAD+ <=> D-Fructose + NADH + H+ (R00868, EC 1.1.1.67). Catalysed by mannitol 2-dehydrogenase: CI807_01580, CI807_20480.
D-Sorbitol <=> D-Fructose. D-Sorbitol + NAD+ <=> D-Fructose + NADH + H+ (R00875, EC 1.1.1.-). Catalysed by galactitol 2-dehydrogenase / sorbitol dehydrogenase: CI807_19045.
D-Ribose <=> D-Ribose 5-phosphate. ATP + D-Ribose <=> ADP + D-Ribose 5-phosphate (R01051, EC 2.7.1.15). Catalysed by ribokinase: rbsK (CI807_26885).
ADP-ribose <=> D-Ribose 5-phosphate. ADP-ribose + H2O <=> AMP + D-Ribose 5-phosphate (R01054, EC 3.6.1.13, 3.6.1.-). Catalysed by ADP-ribose diphosphatase: nudF (CI807_09175).
Butanal <=> Butanoyl-CoA. Butanal + CoA + NAD+ <=> Butanoyl-CoA + NADH + H+ (R01172, EC 1.2.1.10). Catalysed by acetaldehyde dehydrogenase: CI807_01145.
2-Oxosuccinamate <=> Oxaloacetate. 2-Oxosuccinamate + H2O <=> Oxaloacetate + Ammonia (R00348, EC 3.5.1.3). Catalysed by omega-amidase: CI807_00305.
5-Methylcytosine <=> Thymine. 5-Methylcytosine + H2O <=> Thymine + Ammonia (R01411, EC 3.5.4.1). Catalysed by cytosine/creatinine deaminase: CI807_17080.
D-Xylose <=> D-Xylonolactone. D-Xylose + NAD+ <=> D-Xylonolactone + NADH + H+ (R01429, EC 1.1.1.175). Catalysed by D-xylose 1-dehydrogenase: CI807_25105.
D-Xylose <=> D-Xylulose (R01432, EC 5.3.1.5). Catalysed by xylose isomerase: xylA.
Cob(I)alamin <=> Cobamide coenzyme. ATP + Cob(I)alamin <=> Triphosphate + Cobamide coenzyme (R01492, EC 2.5.1.17). Catalysed by cob(I)alamin adenosyltransferase: CI807_30890; cob(I)alamin adenosyltransferase: cobO.
2-Amino-2-deoxy-D-gluconate <=> 2-Dehydro-3-deoxy-D-gluconate. 2-Amino-2-deoxy-D-gluconate <=> 2-Dehydro-3-deoxy-D-gluconate + Ammonia (R01544, EC 4.3.1.9). Catalysed by glucosaminate ammonia-lyase: trxB (CI807_00755).
Deoxycytidine <=> dCMP. dCMP + H2O <=> Deoxycytidine + Orthophosphate (R01664, EC 3.1.3.5, 3.1.3.89). Catalysed by 5'-nucleotidase: CI807_15595; 5'/3'-nucleotidase: CI807_13365; 5'-nucleotidase: CI807_14825.
Pyridoxal <=> Pyridoxamine. Pyridoxamine + H2O + Oxygen <=> Pyridoxal + Ammonia + Hydrogen peroxide (R01710, EC 1.4.3.5). Catalysed by pyridoxamine 5'-phosphate oxidase: pdxH.
Pyridoxal <=> Pyridoxine. Pyridoxine + Oxygen <=> Pyridoxal + Hydrogen peroxide (R01711, EC 1.4.3.5). Catalysed by pyridoxamine 5'-phosphate oxidase: pdxH.
(R)-S-Lactoylglutathione <=> (R)-Lactate. (R)-S-Lactoylglutathione + H2O <=> Glutathione + (R)-Lactate (R01736, EC 3.1.2.6). Catalysed by hydroxyacylglutathione hydrolase: CI807_11520, gloB (CI807_19980).
2-Keto-D-gluconic acid <=> D-Gluconic acid. D-Gluconic acid + NADP+ <=> 2-Keto-D-gluconic acid + NADPH + H+ (R01739, EC 1.1.1.215). Catalysed by glyoxylate/hydroxypyruvate/2-ketogluconate reductase: CI807_11700.
2-Keto-D-gluconic acid <=> D-Gluconic acid. D-Gluconic acid + FAD <=> 2-Keto-D-gluconic acid + FADH2 (R01741, EC 1.1.99.3). Catalysed by gluconate 2-dehydrogenase alpha chain: CI807_06715; gluconate 2-dehydrogenase gamma chain: CI807_06710.
O-Acetyl-L-homoserine <=> L-Homoserine. Acetyl-CoA + L-Homoserine <=> CoA + O-Acetyl-L-homoserine (R01776, EC 2.3.1.31). Catalysed by homoserine O-acetyltransferase/O-succinyltransferase: CI807_04510.
Quinate <=> 3-Dehydroquinate. Quinate + NAD+ <=> 3-Dehydroquinate + NADH + H+ (R01872, EC 1.1.1.24). Catalysed by quinate/shikimate dehydrogenase (NAD+): CI807_02245.
Quinate <=> 3-Dehydroquinate. Quinate + PQQ <=> PQQH2 + 3-Dehydroquinate (R01873, EC 1.1.5.8). Catalysed by quinate dehydrogenase (quinone): CI807_25195.
N-Methylhistamine <=> Methylimidazole acetaldehyde. N-Methylhistamine + H2O + Oxygen <=> Methylimidazole acetaldehyde + Ammonia + Hydrogen peroxide (R04674, EC 1.4.3.4). Catalysed by monoamine oxidase: CI807_17795.
Mannitol <=> D-Mannitol 1-phosphate. D-Mannitol 1-phosphate + H2O <=> Mannitol + Orthophosphate (R02167, EC 3.1.3.22). Catalysed by mannitol-1-/sugar-/sorbitol-6-phosphatase: CI807_26940.
(S)-Lactaldehyde <=> (S)-Lactate. (S)-Lactaldehyde + NAD+ + H2O <=> (S)-Lactate + NADH + H+ (R01446, EC 1.2.1.22). Catalysed by lactaldehyde dehydrogenase / glycolaldehyde dehydrogenase: CI807_20765, CI807_20965.
Nicotinamide-beta-riboside <=> Nicotinamide D-ribonucleotide. Nicotinamide D-ribonucleotide + H2O <=> Nicotinamide-beta-riboside + Orthophosphate (R02323, EC 3.1.3.5). Catalysed by 5'-nucleotidase: CI807_15595; 5'/3'-nucleotidase: CI807_13365.
Nicotinamide D-ribonucleotide <=> NAD+. NAD+ + H2O <=> AMP + Nicotinamide D-ribonucleotide (R00103, EC 3.6.1.22, 3.6.1.9). Catalysed by NAD+ diphosphatase: CI807_20675; nucleoside triphosphate diphosphatase: CI807_28625.
Nicotinamide D-ribonucleotide <=> NAD+. ATP + Nicotinamide D-ribonucleotide <=> Diphosphate + NAD+ (R00137, EC 2.7.7.18). Catalysed by nicotinate-nucleotide adenylyltransferase: CI807_02555.
Nicotinamide D-ribonucleotide <=> Nicotinate D-ribonucleotide. Nicotinamide D-ribonucleotide + H2O <=> Nicotinate D-ribonucleotide + Ammonia (R02322, EC 3.5.1.42). Catalysed by nicotinamide-nucleotide amidase: CI807_12820.
L-Rhamnofuranose <=> L-Rhamnono-1,4-lactone. L-Rhamnofuranose + NAD+ <=> L-Rhamnono-1,4-lactone + NADH + H+ (R03942, EC 1.1.1.173). Catalysed by L-rhamnose 1-dehydrogenase: CI807_20945.
L-Rhamnonate <=> 2-Dehydro-3-deoxy-L-rhamnonate. L-Rhamnonate <=> 2-Dehydro-3-deoxy-L-rhamnonate + H2O (R03774, EC 4.2.1.90). Catalysed by L-rhamnonate dehydratase: CI807_20975.
Deoxyuridine <=> dUMP. dUMP + H2O <=> Deoxyuridine + Orthophosphate (R02102, EC 3.1.3.5, 3.1.3.89). Catalysed by 5'-nucleotidase: CI807_15595; 5'/3'-nucleotidase: CI807_13365; 5'-nucleotidase: CI807_14825.
(R)-S-Lactoylglutathione <=> Methylglyoxal. (R)-S-Lactoylglutathione <=> Glutathione + Methylglyoxal (R02530, EC 4.4.1.5). Catalysed by lactoylglutathione lyase: gloA (CI807_22810).
2-Keto-D-gluconic acid <=> 6-Phospho-2-dehydro-D-gluconate. ATP + 2-Keto-D-gluconic acid <=> ADP + 6-Phospho-2-dehydro-D-gluconate (R02658, EC 2.7.1.13). Catalysed by dehydrogluconokinase: CI807_20340.
6-Phospho-2-dehydro-D-gluconate <=> 6-Phospho-D-gluconate. 6-Phospho-D-gluconate + NAD+ <=> 6-Phospho-2-dehydro-D-gluconate + NADH + H+ (R02032, EC 1.1.1.43). Catalysed by phosphogluconate 2-dehydrogenase: CI807_20330.
6-Phospho-2-dehydro-D-gluconate <=> 6-Phospho-D-gluconate. 6-Phospho-D-gluconate + NADP+ <=> 6-Phospho-2-dehydro-D-gluconate + NADPH + H+ (R02034, EC 1.1.1.43). Catalysed by phosphogluconate 2-dehydrogenase: CI807_20330.
beta-D-Fructose 6-phosphate <=> alpha-D-Glucose 6-phosphate. alpha-D-Glucose 6-phosphate <=> beta-D-Fructose 6-phosphate (R02740, EC 5.3.1.9). Catalysed by glucose-6-phosphate isomerase: CI807_01780.
2-Deoxy-D-ribose 5-phosphate <=> Deoxyribose. 2-Deoxy-D-ribose 5-phosphate + ADP <=> Deoxyribose + ATP (R02750, EC 2.7.1.15). Catalysed by ribokinase: rbsK.
3-Oxoacyl-[acyl-carrier protein] <=> (3R)-3-Hydroxyacyl-[acyl-carrier protein]. (3R)-3-Hydroxyacyl-[acyl-carrier protein] + NADP+ <=> 3-Oxoacyl-[acyl-carrier protein] + NADPH + H+ (R02767, EC 1.1.1.100). Catalysed by 3-oxoacyl-[acyl-carrier protein] reductase: CI807_07755, CI807_08810, CI807_09985, CI807_12280, CI807_12285, CI807_16985, CI807_18720, CI807_24050, CI807_25610, CI807_26440, CI807_29440, fabG.
(3R)-3-Hydroxyacyl-[acyl-carrier protein] <=> trans-2,3-Dehydroacyl-[acyl-carrier protein]. (3R)-3-Hydroxyacyl-[acyl-carrier protein] <=> trans-2,3-Dehydroacyl-[acyl-carrier protein] + H2O (R10208, EC 4.2.1.59). Catalysed by 3-hydroxyacyl-[acyl-carrier protein] dehydratase / trans-2-decenoyl-[acyl-carrier protein] isomerase: fabA; 3-hydroxyacyl-[acyl-carrier-protein] dehydratase: fabZ.
UDP-N-acetylmuramoyl-L-alanine <=> UDP-N-acetylmuramoyl-L-alanyl-D-glutamate. ATP + UDP-N-acetylmuramoyl-L-alanine + D-Glutamate <=> ADP + Orthophosphate + UDP-N-acetylmuramoyl-L-alanyl-D-glutamate (R02783, EC 6.3.2.9). Catalysed by UDP-N-acetylmuramoylalanine--D-glutamate ligase: CI807_11595.
UDP-N-acetylmuramoyl-L-alanyl-gamma-D-glutamyl-L-lysine <=> UDPMurNAc(oyl-L-Ala-D-gamma-Glu-L-Lys-D-Ala-D-Ala). ATP + UDP-N-acetylmuramoyl-L-alanyl-gamma-D-glutamyl-L-lysine + D-Alanyl-D-alanine <=> ADP + Orthophosphate + UDPMurNAc(oyl-L-Ala-D-gamma-Glu-L-Lys-D-Ala-D-Ala) (R04573, EC 6.3.2.10). Catalysed by UDP-N-acetylmuramoyl-tripeptide--D-alanyl-D-alanine ligase: CI807_11585.
UDPMurNAc(oyl-L-Ala-D-gamma-Glu-L-Lys-D-Ala-D-Ala) <=> MurAc(oyl-L-Ala-D-gamma-Glu-L-Lys-D-Ala-D-Ala)-diphospho-undecaprenol. UDPMurNAc(oyl-L-Ala-D-gamma-Glu-L-Lys-D-Ala-D-Ala) + di-trans,poly-cis-Undecaprenyl phosphate <=> UMP + MurAc(oyl-L-Ala-D-gamma-Glu-L-Lys-D-Ala-D-Ala)-diphospho-undecaprenol (R05629, EC 2.7.8.13). Catalysed by phospho-N-acetylmuramoyl-pentapeptide-transferase: CI807_11590.
MurAc(oyl-L-Ala-D-gamma-Glu-L-Lys-D-Ala-D-Ala)-diphospho-undecaprenol <=> Undecaprenyl-diphospho-N-acetylmuramoyl-(N-acetylglucosamine)-L-alanyl-gamma-D-glutamyl-L-lysyl-D-alanyl-D-alanine. MurAc(oyl-L-Ala-D-gamma-Glu-L-Lys-D-Ala-D-Ala)-diphospho-undecaprenol + UDP-N-acetyl-alpha-D-glucosamine <=> Undecaprenyl-diphospho-N-acetylmuramoyl-(N-acetylglucosamine)-L-alanyl-gamma-D-glutamyl-L-lysyl-D-alanyl-D-alanine + UDP (R05662, EC 2.4.1.227). Catalysed by UDP-N-acetylglucosamine--N-acetylmuramyl-(pentapeptide) pyrophosphoryl-undecaprenol N-acetylglucosamine transferase: murG.
XTP <=> Xanthosine 5'-phosphate. XTP + H2O <=> Xanthosine 5'-phosphate + Diphosphate (R02720, EC 3.6.1.66). Catalysed by XTP/dITP diphosphohydrolase: rdgB.
5-Hydroxyindoleacetaldehyde <=> Serotonin. Serotonin + H2O + Oxygen <=> 5-Hydroxyindoleacetaldehyde + Ammonia + Hydrogen peroxide (R02908, EC 1.4.3.4). Catalysed by monoamine oxidase: CI807_17795.
Pantetheine <=> Pantetheine 4'-phosphate. ATP + Pantetheine <=> ADP + Pantetheine 4'-phosphate (R02971, EC 2.7.1.33). Catalysed by type III pantothenate kinase: CI807_03180.
UDP-N-acetylmuramoyl-L-alanine <=> UDP-N-acetylmuramate. ATP + UDP-N-acetylmuramate + L-Alanine <=> ADP + Orthophosphate + UDP-N-acetylmuramoyl-L-alanine (R03193, EC 6.3.2.8). Catalysed by UDP-N-acetylmuramate--alanine ligase: CI807_11610.
4-Trimethylammoniobutanoate <=> Carnitine. 4-Trimethylammoniobutanoate + 2-Oxoglutarate + Oxygen <=> Carnitine + Succinate + CO2 (R02397, EC 1.14.11.1). Catalysed by gamma-butyrobetaine dioxygenase: CI807_04040.
2-Carboxy-2,5-dihydro-5-oxofuran-2-acetate <=> 3-Carboxy-cis,cis-muconate (R03307, EC 5.5.1.2). Catalysed by 3-carboxy-cis,cis-muconate cycloisomerase: CI807_13740, CI807_19170.
3-Carboxy-cis,cis-muconate <=> 3,4-Dihydroxybenzoate. 3,4-Dihydroxybenzoate + Oxygen <=> 3-Carboxy-cis,cis-muconate (R01631, EC 1.13.11.3). Catalysed by protocatechuate 3,4-dioxygenase, alpha subunit: pcaG (CI807_13730); protocatechuate 3,4-dioxygenase, beta subunit: pcaH (CI807_13725).
2-Carboxy-2,5-dihydro-5-oxofuran-2-acetate <=> 2-Oxo-2,3-dihydrofuran-5-acetate. 2-Carboxy-2,5-dihydro-5-oxofuran-2-acetate <=> 2-Oxo-2,3-dihydrofuran-5-acetate + CO2 (R03470, EC 4.1.1.44). Catalysed by 4-carboxymuconolactone decarboxylase: CI807_11190, pcaC (CI807_13750), CI807_17050, CI807_17735.
3'-AMP <=> Adenosine. 3'-AMP + H2O <=> Adenosine + Orthophosphate (R01562, EC 3.1.3.6). Catalysed by 5'/3'-nucleotidase: CI807_13365.
3'-UMP <=> Uridine. 3'-UMP + H2O <=> Uridine + Orthophosphate (R01877, EC 3.1.3.6). Catalysed by 5'/3'-nucleotidase: CI807_13365.
Carbamate <=> Carbamoyl phosphate. ATP + Carbamate <=> ADP + Carbamoyl phosphate (R01395, EC 2.7.2.2, 6.3.5.5). Catalysed by carbamate kinase: arcC; carbamoyl-phosphate synthase large subunit: carB; carbamoyl-phosphate synthase small subunit: CI807_01905.
D-Allose 6-phosphate <=> D-Allulose 6-phosphate (R09030, EC 5.3.1.6). Catalysed by ribose 5-phosphate isomerase B: rpiB.
Glutaminyl-tRNA <=> L-Glutamine. ATP + L-Glutamine + tRNA(Gln) <=> AMP + Diphosphate + Glutaminyl-tRNA (R03652, EC 6.1.1.18). Catalysed by glutaminyl-tRNA synthetase: CI807_25660.
Aminoacetone <=> Methylglyoxal. Aminoacetone + H2O + Oxygen <=> Methylglyoxal + Ammonia + Hydrogen peroxide (R02529, EC 1.4.3.4). Catalysed by monoamine oxidase: CI807_17795.
Phylloquinone <=> Phylloquinol. Phylloquinone + NADH + H+ <=> Phylloquinol + NAD+ (R03816, EC 1.6.5.2). Catalysed by NAD(P)H dehydrogenase (quinone): CI807_02720, CI807_17570, CI807_20635; NAD(P)H dehydrogenase (quinone): wrbA.
Glutaminyl-tRNA <=> L-Glutamyl-tRNA(Gln). Glutaminyl-tRNA + L-Glutamate + Orthophosphate + ADP <=> L-Glutamyl-tRNA(Gln) + L-Glutamine + ATP + H2O (R03905, EC 6.3.5.7). Catalysed by aspartyl-tRNA(Asn)/glutamyl-tRNA(Gln) amidotransferase subunit A: CI807_11210, CI807_12265, CI807_26240; aspartyl-tRNA(Asn)/glutamyl-tRNA(Gln) amidotransferase subunit B: CI807_11205; aspartyl-tRNA(Asn)/glutamyl-tRNA(Gln) amidotransferase subunit C: CI807_11215.
3'-CMP <=> Cytidine. 3'-CMP + H2O <=> Cytidine + Orthophosphate (R02370, EC 3.1.3.6). Catalysed by 5'/3'-nucleotidase: CI807_13365.
2-Hydroxyglutarate <=> 2-Hydroxyglutaryl-CoA. Acetyl-CoA + 2-Hydroxyglutarate <=> Acetate + 2-Hydroxyglutaryl-CoA (R04000, EC 2.8.3.12). Catalysed by glutaconate CoA-transferase, subunit A: CI807_13710; glutaconate CoA-transferase, subunit B: CI807_13715.
3-Hydroxyisovaleryl-CoA <=> 3-Methylcrotonyl-CoA. 3-Hydroxyisovaleryl-CoA <=> 3-Methylcrotonyl-CoA + H2O (R04137, EC 4.2.1.17). Catalysed by enoyl-CoA hydratase: CI807_22540, CI807_27595; 3-hydroxyacyl-CoA dehydrogenase / enoyl-CoA hydratase / 3-hydroxybutyryl-CoA epimerase: CI807_29515; 3-hydroxyacyl-CoA dehydrogenase / enoyl-CoA hydratase / 3-hydroxybutyryl-CoA epimerase / enoyl-CoA isomerase: fadB.
2-Aminoethylphosphonate <=> Phosphonoacetaldehyde. 2-Aminoethylphosphonate + Pyruvate <=> Phosphonoacetaldehyde + L-Alanine (R04152, EC 2.6.1.37). Catalysed by 2-aminoethylphosphonate-pyruvate transaminase: CI807_25905.
(2S,3S)-3-Hydroxy-2-methylbutanoyl-CoA <=> 2-Methylacetoacetyl-CoA. (2S,3S)-3-Hydroxy-2-methylbutanoyl-CoA + NAD+ <=> 2-Methylacetoacetyl-CoA + NADH + H+ (R04203, EC 1.1.1.35). Catalysed by 3-hydroxyacyl-CoA dehydrogenase / enoyl-CoA hydratase / 3-hydroxybutyryl-CoA epimerase: CI807_29515; 3-hydroxyacyl-CoA dehydrogenase / enoyl-CoA hydratase / 3-hydroxybutyryl-CoA epimerase / enoyl-CoA isomerase: fadB.
(2S,3S)-3-Hydroxy-2-methylbutanoyl-CoA <=> 2-Methylbut-2-enoyl-CoA. (2S,3S)-3-Hydroxy-2-methylbutanoyl-CoA <=> 2-Methylbut-2-enoyl-CoA + H2O (R04204, EC 4.2.1.17). Catalysed by enoyl-CoA hydratase: CI807_22540, CI807_27595; 3-hydroxyacyl-CoA dehydrogenase / enoyl-CoA hydratase / 3-hydroxybutyryl-CoA epimerase: CI807_29515; 3-hydroxyacyl-CoA dehydrogenase / enoyl-CoA hydratase / 3-hydroxybutyryl-CoA epimerase / enoyl-CoA isomerase: fadB.
2-Methylbut-2-enoyl-CoA <=> (S)-2-Methylbutanoyl-CoA. (S)-2-Methylbutanoyl-CoA + Acceptor <=> 2-Methylbut-2-enoyl-CoA + Reduced acceptor (R03172, EC 1.3.8.1, 1.3.8.7). Catalysed by butyryl-CoA dehydrogenase: CI807_22545; acyl-CoA dehydrogenase: CI807_17535, CI807_23775, CI807_25760, CI807_29075.
Phenylpropanoate <=> cis-3-(Carboxy-ethyl)-3,5-cyclo-hexadiene-1,2-diol. Phenylpropanoate + Oxygen + NADH + H+ <=> cis-3-(Carboxy-ethyl)-3,5-cyclo-hexadiene-1,2-diol + NAD+ (R06782, EC 1.14.12.19). Catalysed by 3-phenylpropionate/trans-cinnamate dioxygenase ferredoxin reductase component: CI807_25025.
5-Hydroxykynurenamine <=> 4,6-Dihydroxyquinoline. 5-Hydroxykynurenamine + H2O + Oxygen <=> 4,6-Dihydroxyquinoline + Ammonia + Hydrogen peroxide + H2O (R04908, EC 1.4.3.4). Catalysed by monoamine oxidase: CI807_17795.
Se-Methyl-L-selenocysteine <=> Methaneselenol. Se-Methyl-L-selenocysteine + H2O <=> Pyruvate + Ammonia + Methaneselenol (R09366, EC 4.4.1.1). Catalysed by cystathionine gamma-lyase: CI807_23470.
L-Selenocystathionine <=> Selenohomocysteine. L-Selenocystathionine + H2O <=> Selenohomocysteine + Ammonia + Pyruvate (R04941, EC 4.4.1.13). Catalysed by cysteine-S-conjugate beta-lyase: CI807_19145, metC; cysteine-S-conjugate beta-lyase: CI807_21025.
Selenohomocysteine <=> L-Selenomethionine. Selenohomocysteine + 5-Methyltetrahydropteroyltri-L-glutamate <=> L-Selenomethionine + Tetrahydropteroyltri-L-glutamate (R09365, EC 2.1.1.13, 2.1.1.14). Catalysed by 5-methyltetrahydrofolate--homocysteine methyltransferase: CI807_20080; 5-methyltetrahydropteroyltriglutamate--homocysteine methyltransferase: CI807_21460.
L-Selenomethionine <=> Methaneselenol. L-Selenomethionine + H2O <=> Methaneselenol + Ammonia + 2-Oxobutanoate (R04770, EC 4.4.1.1, 4.4.1.11). Catalysed by cystathionine gamma-lyase: CI807_23470; methionine-gamma-lyase: CI807_19295.
L-Selenomethionine <=> Selenomethionyl-tRNA(Met). ATP + L-Selenomethionine + tRNA(Met) <=> AMP + Diphosphate + Selenomethionyl-tRNA(Met) (R04773, EC 6.1.1.10). Catalysed by methionyl-tRNA synthetase: metG (CI807_12760).
Guanosine 3'-phosphate <=> Guanosine. Guanosine 3'-phosphate + H2O <=> Guanosine + Orthophosphate (R02148, EC 3.1.3.6). Catalysed by 5'/3'-nucleotidase: CI807_13365.
trans-3-Chloroallyl aldehyde <=> trans-3-Chloro-2-propene-1-ol. trans-3-Chloro-2-propene-1-ol + NAD+ <=> trans-3-Chloroallyl aldehyde + NADH + H+ (R05233, EC 1.1.1.1). Catalysed by S-(hydroxymethyl)glutathione dehydrogenase / alcohol dehydrogenase: CI807_13345; alcohol dehydrogenase: CI807_13950.
cis-3-Chloroallyl aldehyde <=> cis-3-Chloro-2-propene-1-ol. cis-3-Chloro-2-propene-1-ol + NAD+ <=> cis-3-Chloroallyl aldehyde + NADH + H+ (R05234, EC 1.1.1.1). Catalysed by S-(hydroxymethyl)glutathione dehydrogenase / alcohol dehydrogenase: CI807_13345; alcohol dehydrogenase: CI807_13950.
Chloroacetic acid <=> Glycolate. Chloroacetic acid + H2O <=> Glycolate + Hydrochloric acid (R05287, EC 3.8.1.2, 3.8.1.3). Catalysed by 2-haloacid dehalogenase: CI807_22115; haloacetate dehalogenase: CI807_16685.
cis-2-Chloro-4-carboxymethylenebut-2-en-1,4-olide <=> 2-Chloromaleylacetate. cis-2-Chloro-4-carboxymethylenebut-2-en-1,4-olide + H2O <=> 2-Chloromaleylacetate (R05511, EC 3.1.1.45). Catalysed by carboxymethylenebutenolidase: CI807_12035, CI807_23730.
D-Galactarate <=> 5-Dehydro-4-deoxy-D-glucarate. D-Galactarate <=> 5-Dehydro-4-deoxy-D-glucarate + H2O (R05608, EC 4.2.1.42). Catalysed by galactarate dehydratase: garD (CI807_11180).
Cobalt-precorrin 3 <=> Cobalt-precorrin 4. Cobalt-precorrin 3 + S-Adenosyl-L-methionine <=> Cobalt-precorrin 4 + S-Adenosyl-L-homocysteine (R05809, EC 2.1.1.131). Catalysed by cobalt-precorrin 5A hydrolase / cobalt-factor III methyltransferase / precorrin-3B C17-methyltransferase: cobJ.
L-Allothreonine <=> Glycine. L-Allothreonine <=> Glycine + Acetaldehyde (R06171, EC 4.1.2.48). Catalysed by threonine aldolase: CI807_03925, CI807_10920, CI807_29950.
4-Fluorocatechol <=> 3-Fluoro-cis,cis-muconate. 4-Fluorocatechol + Oxygen <=> 3-Fluoro-cis,cis-muconate (R08115, EC 1.13.11.1). Catalysed by catechol 1,2-dioxygenase: catA.
3-Fluoro-cis,cis-muconate <=> 4-Fluoromuconolactone (R08116, EC 5.5.1.1). Catalysed by muconate cycloisomerase: CI807_00950.
4-Fluoromuconolactone <=> 2-Maleylacetate. 4-Fluoromuconolactone + H2O <=> 2-Maleylacetate + Hydrofluoric acid (R08121, EC 3.1.1.45). Catalysed by carboxymethylenebutenolidase: CI807_12035, CI807_23730.
Ethanol <=> Acetaldehyde. Ethanol + Ubiquinone <=> Acetaldehyde + Ubiquinol (R09479, EC 1.1.5.5). Catalysed by alcohol dehydrogenase (quinone), cytochrome c subunit: CI807_06720, CI807_25290.
FADH2 <=> FAD. FADH2 + NAD+ <=> FAD + NADH + H+ (R09748, EC 1.5.1.36). Catalysed by 4-hydroxyphenylacetate 3-hydroxylase, reductase component: CI807_17880.
Reduced riboflavin <=> Riboflavin. Reduced riboflavin + NAD+ <=> Riboflavin + NADH + H+ (R09750, EC 1.5.1.36). Catalysed by 4-hydroxyphenylacetate 3-hydroxylase, reductase component: CI807_17880.
1D-chiro-Inositol <=> 1-Keto-D-chiro-inositol. 1D-chiro-Inositol + NAD+ <=> 1-Keto-D-chiro-inositol + NADH + H+ (R09951, EC 1.1.1.369). Catalysed by myo-inositol 2-dehydrogenase / D-chiro-inositol 1-dehydrogenase: CI807_19840, iolG, CI807_25050.
1-Keto-D-chiro-inositol <=> 2,4,6/3,5-Pentahydroxycyclohexanone (R09952, EC 5.3.99.11). Catalysed by 2-keto-myo-inositol isomerase: CI807_19830.
Linamarin <=> Acetone cyanohydrin. Linamarin + H2O <=> Acetone cyanohydrin + beta-D-Glucose (R10040, EC 3.2.1.21). Catalysed by beta-glucosidase: CI807_13885.
(2-Amino-1-hydroxyethyl)phosphonate <=> Glycine. (2-Amino-1-hydroxyethyl)phosphonate + Oxygen <=> Glycine + Orthophosphate (R10722, EC 1.13.11.78). Catalysed by 2-amino-1-hydroxyethylphosphonate dioxygenase (glycine-forming): CI807_04735.
L-Rhamnose <=> L-Rhamnono-1,4-lactone. L-Rhamnose + NADP+ <=> L-Rhamnono-1,4-lactone + NADPH + H+ (R10788, EC 1.1.1.377, 1.1.1.378). Catalysed by L-rhamnose 1-dehydrogenase: CI807_20945.
L-Allothreonine <=> L-2-Amino-3-oxobutanoic acid. L-Allothreonine + NADP+ <=> L-2-Amino-3-oxobutanoic acid + NADPH + H+ (R10851, EC 1.1.1.381). Catalysed by 3-hydroxy acid dehydrogenase / malonic semialdehyde reductase: CI807_09495.
(S)-2-Aminobutanoate <=> 2-Oxobutanoate. (S)-2-Aminobutanoate + 2-Oxoglutarate <=> 2-Oxobutanoate + L-Glutamate (R10991, EC 2.6.1.42). Catalysed by branched-chain amino acid aminotransferase: CI807_26665.
(S)-2-Aminobutanoate <=> gamma-L-Glutamyl-L-2-aminobutyrate. ATP + L-Glutamate + (S)-2-Aminobutanoate <=> ADP + Orthophosphate + gamma-L-Glutamyl-L-2-aminobutyrate (R10993, EC 6.3.2.2). Catalysed by glutamate---cysteine ligase: CI807_07795.
gamma-L-Glutamyl-L-2-aminobutyrate <=> Ophthalmate. ATP + gamma-L-Glutamyl-L-2-aminobutyrate + Glycine <=> ADP + Orthophosphate + Ophthalmate (R10994, EC 6.3.2.3). Catalysed by glutathione synthase: CI807_04445.
L-Rhamnose <=> L-Rhamnono-1,4-lactone. L-Rhamnose + NAD+ <=> L-Rhamnono-1,4-lactone + NADH + H+ (R10995, EC 1.1.1.378). Catalysed by L-rhamnose 1-dehydrogenase: CI807_20945.
H. pylori KDO2-lipid IVA <=> Stearoyl-KDO2-lipid IVA. Octadecanoyl-[acyl-carrier protein] + H. pylori KDO2-lipid IVA <=> Stearoyl-KDO2-lipid IVA + Acyl-carrier protein (R12193, EC 2.3.1.-). Catalysed by Kdo2-lipid IVA lauroyltransferase/acyltransferase: CI807_06510, CI807_27945.
Acyl-[acyl-carrier protein] <=> Acyl phosphate. Acyl-[acyl-carrier protein] + Orthophosphate <=> Acyl phosphate + Acyl-carrier protein (R12240, EC 2.3.1.274). Catalysed by phosphate acyltransferase: CI807_29745.
Daidzin <=> Daidzein. Daidzin + H2O <=> Daidzein + beta-D-Glucose (R13051, EC 3.2.1.21). Catalysed by beta-glucosidase: CI807_13885.
2-Aminoethylphosphonate <=> Phosphonoacetaldehyde. 2-Aminoethylphosphonate + Oxygen + H2O <=> Phosphonoacetaldehyde + Ammonia + Hydrogen peroxide (R13389, EC 1.5.3.27). Catalysed by 2-(methylaminoethyl)phosphonate oxidase: CI807_04740.
D-Cysteate <=> Pyruvate. D-Cysteate + H2O <=> Pyruvate + HSO3- + Ammonia (R13759). Catalysed by L-cysteate sulfo-lyase: CI807_22245.
Acyl-[acyl-carrier protein] + Malonyl-[acyl-carrier protein] <=> 3-Oxoacyl-[acyl-carrier protein] + CO2 + Acyl-carrier protein (R02768, EC 2.3.1.179, 2.3.1.41). Catalysed by 3-oxoacyl-[acyl-carrier-protein] synthase I: CI807_08820, CI807_16180; 3-oxoacyl-[acyl-carrier-protein] synthase II: CI807_08805, fabF.

[Other genes on the map]
ccoN (CI807_22705): (GenBank) cytochrome-c oxidase, cbb3-type subunit I [K00404; EC 7.1.1.9]
ccoO (CI807_28985): cytochrome c oxidase cbb3-type subunit II [K00405]
ccoO (CI807_29005): cytochrome c oxidase cbb3-type subunit II [K00405]
ccoP (CI807_28995): cytochrome c oxidase cbb3-type subunit III [K00406]
ccoP (CI807_29015): cytochrome c oxidase cbb3-type subunit III [K00406]
petA (CI807_11130): (GenBank) ubiquinol-cytochrome c reductase iron-sulfur subunit [K00411; EC 7.1.1.8]
CI807_07515: acyl-CoA desaturase [K00507; EC 1.14.19.1]
atpA (CI807_06375): (GenBank) F0F1 ATP synthase subunit alpha [K02111; EC 7.1.2.2, 7.2.2.1]
atpD (CI807_06365): (GenBank) F0F1 ATP synthase subunit beta [K02112; EC 7.1.2.2, 7.2.2.1]
CI807_06370: F0F1 ATP synthase subunit gamma [K02115]
CI807_06755: cytochrome c oxidase assembly protein [K02258]
ctaD (CI807_06750): (GenBank) cytochrome c oxidase subunit I [K02274; EC 7.1.1.9]
coxB (CI807_06745): (GenBank) cytochrome c oxidase subunit II [K02275; EC 7.1.1.9]
CI807_06760: cytochrome c oxidase subunit 3 [K02276; EC 7.1.1.9]
cyoD (CI807_00605): cytochrome o ubiquinol oxidase subunit IV [K02300]
waaC (CI807_09015): (GenBank) lipopolysaccharide heptosyltransferase I [K02841; EC 2.4.99.23]
waaF (CI807_09010): (GenBank) lipopolysaccharide heptosyltransferase II [K02843; EC 2.4.99.24]
CI807_09025: lipopolysaccharide core heptose(I) kinase RfaP [K02848; EC 2.7.1.235]
CI807_11575: cell division protein [K03587; EC 3.4.16.4]
CI807_22255: cell division protein [K03587; EC 3.4.16.4]
CI807_04560: monofunctional biosynthetic peptidoglycan transglycosylase [K03814; EC 2.4.99.28]
CI807_10755: NAD(P)/FAD-dependent oxidoreductase [K03885; EC 1.6.5.9]
CI807_18800: FAD-dependent oxidoreductase [K03885; EC 1.6.5.9]
mrcB (CI807_01685): (GenBank) penicillin-binding protein 1B [K05365; EC 2.4.99.28, 3.4.16.4]
CI807_08730: peptidase [K05366; EC 2.4.99.28, 3.4.16.4]
pbpC (CI807_06320): (GenBank) penicillin-binding protein 1C [K05367; EC 2.4.99.28]
CI807_09870: penicillin-binding protein 1C [K05367; EC 2.4.99.28]
mrdA (CI807_02540): (GenBank) penicillin-binding protein 2 [K05515; EC 3.4.16.4]
mrdA (CI807_16795): (GenBank) penicillin-binding protein 2 [K05515; EC 3.4.16.4]
CI807_02520: D-alanyl-D-alanine carboxypeptidase [K07258; EC 3.4.16.4]
dacB (CI807_11990): (GenBank) D-alanyl-D-alanine carboxypeptidase/D-alanyl-D-alanine-endopeptidase [K07259; EC 3.4.16.4, 3.4.21.-]
dacB (CI807_29205): (GenBank) D-alanyl-D-alanine carboxypeptidase/D-alanyl-D-alanine-endopeptidase [K07259; EC 3.4.16.4, 3.4.21.-]
CI807_26175: ornithine monooxygenase [K10531; EC 1.14.13.195, 1.14.13.196]
CI807_30510: sugar isomerase [K18479; EC 5.3.1.31]

[Modules complete in this genome]
Valine/isoleucine biosynthesis, pyruvate => valine / 2-oxobutanoate => isoleucine (M00019)
Serine biosynthesis, glycerate-3P => serine (M00020)
Cysteine biosynthesis, serine => cysteine (M00021)
Shikimate pathway, phosphoenolpyruvate + erythrose-4P => chorismate (M00022)
Tryptophan biosynthesis, chorismate => tryptophan (M00023)
Phenylalanine biosynthesis, chorismate => phenylpyruvate => phenylalanine (M00024)
Riboflavin biosynthesis, plants and bacteria, GTP => riboflavin/FMN/FAD (M00125)
Tetrahydrofolate biosynthesis, GTP => THF (M00126)
Histidine biosynthesis, PRPP => histidine (M00026)
Ornithine biosynthesis, glutamate => ornithine (M00028)
Pyrimidine degradation, uracil => beta-alanine, thymine => 3-aminoisobutanoate (M00046)
De novo purine biosynthesis, PRPP + glutamine => IMP (M00048)
Adenine ribonucleotide biosynthesis, IMP => ADP,ATP (M00049)
Guanine ribonucleotide biosynthesis, IMP => GDP,GTP (M00050)
Pyrimidine ribonucleotide biosynthesis, UMP => UDP/UTP,CDP/CTP (M00052)
Cytochrome c oxidase, cbb3-type (M00156)
Polyamine biosynthesis, arginine => ornithine => putrescine (M00134)
Leucine degradation, leucine => acetoacetate + acetyl-CoA (M00036)
Tyrosine biosynthesis, chorismate => arogenate => tyrosine (M00040)
beta-Oxidation, acyl-CoA synthesis (M00086)
CMP-KDO biosynthesis, ribulose-5P => CMP-KDO (M00063)
Cysteine biosynthesis, homocysteine + serine => cysteine (M00338)
Tyrosine degradation, tyrosine => homogentisate (M00044)
Histidine degradation, histidine => N-formiminoglutamate => glutamate (M00045)
NADH:quinone oxidoreductase, prokaryotes (M00144)
Succinate dehydrogenase, prokaryotes (M00149)
Citrate cycle, first carbon oxidation, oxaloacetate => 2-oxoglutarate (M00010)
Citrate cycle, second carbon oxidation, 2-oxoglutarate => oxaloacetate (M00011)
Glycolysis, core module involving three-carbon compounds (M00002)
Gluconeogenesis, oxaloacetate => fructose-6P (M00003)
Pentose phosphate pathway (Pentose phosphate cycle) (M00004)
PRPP biosynthesis, ribose-5P => PRPP (M00005)
Pentose phosphate pathway, oxidative phase, glucose-6P => ribulose-5P (M00006)
NAD biosynthesis, aspartate => quinolinate => NAD (M00115)
Ubiquinone biosynthesis, prokaryotes, chorismate (+ polyprenyl-PP) => ubiquinol (M00117)
Glutathione biosynthesis, glutamate => glutathione (M00118)
Pentose phosphate pathway, non-oxidative phase, fructose-6P => ribose-5P (M00007)
Entner-Doudoroff pathway, glucose-6P => glyceraldehyde-3P + pyruvate (M00008)
Citrate cycle (TCA cycle, Krebs cycle) (M00009)
Proline biosynthesis, glutamate => proline (M00015)
Lysine biosynthesis, succinyl-DAP pathway, aspartate => lysine (M00016)
Threonine biosynthesis, aspartate => homoserine => threonine (M00018)
Coenzyme A biosynthesis, pantothenate => CoA (M00120)
Cobalamin biosynthesis, cobyrinate a,c-diamide => cobalamin (M00122)
Biotin biosynthesis, pimeloyl-ACP/CoA => biotin (M00123)
Pyridoxal phosphate biosynthesis, erythrose-4P => pyridoxal-P (M00124)
Assimilatory sulfate reduction, sulfate => H2S (M00176)
Homoprotocatechuate degradation, homoprotocatechuate => 2-oxohept-3-enedioate (M00533)
Cytochrome bc1 complex respiratory unit (M00151)
Cytochrome c oxidase, prokaryotes (M00155)
UDP-Glc biosynthesis, Glc => UDP-Glc (M00549)
Galactonate degradation, De Ley-Doudoroff pathway, galactonate => glycerate-3P (M00552)
Betaine biosynthesis, choline => betaine (M00555)
Glycine cleavage system (M00621)
Nicotinate degradation, nicotinate => fumarate (M00622)
Catechol ortho-cleavage, catechol => 3-oxoadipate (M00568)
Isoleucine biosynthesis, threonine => 2-oxobutanoate => isoleucine (M00570)
F-type ATPase, prokaryotes and chloroplasts (M00157)
Leucine biosynthesis, 2-oxoisovalerate => 2-oxoisocaproate (M00432)
Fatty acid biosynthesis, initiation (M00082)
Fatty acid biosynthesis, elongation (M00083)
Pyruvate oxidation, pyruvate => acetyl-CoA (M00307)
beta-Oxidation (M00087)
Phosphatidylethanolamine (PE) biosynthesis, PA => PS => PE (M00093)
Arginine biosynthesis, ornithine => arginine (M00844)
dTDP-L-Rha biosynthesis, Glc-1P => dTDP-L-Rha (M00793)
Arginine succinyltransferase pathway, arginine => glutamate (M00879)
Lipoic acid biosynthesis, plants and bacteria, octanoyl-ACP => dihydrolipoyl-E2/H (M00881)
Molybdenum cofactor biosynthesis, GTP => molybdenum cofactor (M00880)
Betaine degradation, bacteria, betaine => pyruvate (M00975)
D-Arginine racemization, D-arginine => L-arginine (M00947)
Hydroxyproline degradation, trans-4-hydroxy-L-proline => 2-oxoglutarate (M00948)
Proline degradation, proline => glutamate (M00970)
Proline metabolism (M00972)
Lysine degradation, bacteria, L-lysine => glutarate => succinate/acetyl-CoA (M00957)
Guanine ribonucleotide degradation, GMP => Urate (M00959)
UDP-GlcNAc biosynthesis, prokaryotes, Fru-6P => UDP-GlcNAc (M00909)
Adenine ribonucleotide degradation, AMP => Urate (M00958)
UDP-MurNAc biosynthesis, Fru-6P => UDP-MurNAc (M00995)
GDP-L-Fuc biosynthesis, GDP-Man => GDP-L-Fuc (M01016)
PreQ1 biosynthesis, GTP => 7-Aminomethyl-7-deazaguanine (M00988)
UDP-QuiNAc biosynthesis, UDP-GlcNAc => UDP-QuiNAc (M01009)
UDP-MurNAc biosynthesis, anhMurNAc => UDP-MurNAc (M00996)
Methylcitrate cycle (M00982)
GDP-Man biosynthesis, Fru-6P => GDP-Man (M01000)
GDP-6-deoxy-Tal biosynthesis, GDP-Man => GDP-6-deoxy-Tal (M01019)
